Glycine, serine and threonine metabolism in an organism or community that the file does not name
Subsystem of Tepidimicrobiaceae_MAG_04_testmultiplegenomes (TheMEMOLab/SalmonMicrobialGenomeAtlas_SMGA), a genome-scale metabolic model of an organism or community that the file does not name. It holds 17 reactions and 20 genes.
The model file names no subsystems; reactions are grouped by the subsystem or pathway that their identifiers have in BiGG, VMH, KEGG or MetaCyc, so a group may be only a fragment of its pathway.

- D-Serine => Ammonium + Pyruvate in the cytosol. D serine ammonia lyase (EC 4.3.1.18), encoded by Tepidimicrobiaceae_MAG_04__testmultiplegenomes.RAST.CDS.1291 or Tepidimicrobiaceae_MAG_04__testmultiplegenomes.RAST.CDS.1570.
- ATP + L-Aspartate <=> ADP + 4-Phospho-L-aspartate in the cytosol. ATP L aspartate 4 phosphotransferase (EC 2.7.2.4), encoded by Tepidimicrobiaceae_MAG_04__testmultiplegenomes.RAST.CDS.457.
- H+ + 4-Phospho-L-aspartate + Nicotinamide adenine dinucleotide phosphate - reduced => Phosphate + Nicotinamide adenine dinucleotide phosphate + L-Aspartate 4-semialdehyde in the cytosol. L Aspartate 4 semialdehyde NADP plus oxidoreductase phosphorylating (EC 1.2.1.11), encoded by Tepidimicrobiaceae_MAG_04__testmultiplegenomes.RAST.CDS.458.
- Nicotinamide adenine dinucleotide + L-Homoserine <=> H+ + Nicotinamide adenine dinucleotide - reduced + L-Aspartate 4-semialdehyde in the cytosol. L Homoserine NAD plus oxidoreductase (EC 1.1.1.3), encoded by Tepidimicrobiaceae_MAG_04__testmultiplegenomes.RAST.CDS.1816.
- Nicotinamide adenine dinucleotide phosphate + L-Homoserine <=> H+ + Nicotinamide adenine dinucleotide phosphate - reduced + L-Aspartate 4-semialdehyde in the cytosol. L homoserine NADP plus oxidoreductase (EC 1.1.1.3), encoded by Tepidimicrobiaceae_MAG_04__testmultiplegenomes.RAST.CDS.1816.
- L-Threonine <=> Acetaldehyde + Glycine in the cytosol. L threonine acetaldehyde lyase glycine forming (EC 4.1.2.5), encoded by Tepidimicrobiaceae_MAG_04__testmultiplegenomes.RAST.CDS.538.
- L-Allo-threonine <=> Acetaldehyde + Glycine in the cytosol. L Allothreonine acetaldehyde lyase (EC 4.1.2.48, 4.1.2.49, 4.1.2.5), encoded by Tepidimicrobiaceae_MAG_04__testmultiplegenomes.RAST.CDS.538.
- Acetyl-CoA + Glycine => Coenzyme A + L-2-Amino-3-oxobutanoate in the cytosol. Acetyl CoA glycine C acetyltransferase (EC 2.3.1.29), encoded by Tepidimicrobiaceae_MAG_04__testmultiplegenomes.RAST.CDS.271.
- Nicotinamide adenine dinucleotide + L-Threonine <=> H+ + Nicotinamide adenine dinucleotide - reduced + L-2-Amino-3-oxobutanoate in the cytosol. L threonine NAD plus oxidoreductase (EC 1.1.1.103), encoded by Tepidimicrobiaceae_MAG_04__testmultiplegenomes.RAST.CDS.2151.
- H+ + Glycine + Succinyl-CoA => 5-Amino-4-oxopentanoate + Coenzyme A + CO2 in the cytosol. succinyl CoA glycine C succinyltransferase decarboxylating (EC 2.3.1.37), encoded by unknown gene.
- H2O + Glycine + 5,10-Methylenetetrahydrofolate <=> L-Serine + 5,6,7,8-Tetrahydrofolate in the cytosol. 5 10 Methylenetetrahydrofolate glycine hydroxymethyltransferase (EC 2.1.2.1), encoded by Tepidimicrobiaceae_MAG_04__testmultiplegenomes.RAST.CDS.1130.
- L-Serine => Ammonium + Pyruvate in the cytosol. L serine ammonia lyase (EC 4.2.1.13, 4.3.1.17, 4.3.1.19), encoded by Tepidimicrobiaceae_MAG_04__testmultiplegenomes.RAST.CDS.2115 and Tepidimicrobiaceae_MAG_04__testmultiplegenomes.RAST.CDS.2116.
- 5,6,7,8-Tetrahydrofolate + S Aminomethyldihydrolipoylprotein => Ammonium + 5,10-Methylenetetrahydrofolate + Dihydrolipolprotein in the cytosol. S aminomethyldihydrolipoylprotein 6S tetrahydrofolate aminomethyltransferase ammonia forming (EC 2.1.2.10), encoded by Tepidimicrobiaceae_MAG_04__testmultiplegenomes.RAST.CDS.1708 and Tepidimicrobiaceae_MAG_04__testmultiplegenomes.RAST.CDS.1707.
- Nicotinamide adenine dinucleotide + Dihydrolipolprotein <=> H+ + Nicotinamide adenine dinucleotide - reduced + Lipoylprotein in the cytosol. dihydrolipoylprotein NAD plus oxidoreductase (EC 1.8.1.4), encoded by Tepidimicrobiaceae_MAG_04__testmultiplegenomes.RAST.CDS.1497.
- H+ + Glycine + Lipoylprotein => CO2 + S Aminomethyldihydrolipoylprotein in the cytosol. glycine lipoylprotein oxidoreductase decarboxylating and acceptor aminomethylating (EC 1.4.4.2), encoded by Tepidimicrobiaceae_MAG_04__testmultiplegenomes.RAST.CDS.1498 or (Tepidimicrobiaceae_MAG_04__testmultiplegenomes.RAST.CDS.1499 or Tepidimicrobiaceae_MAG_04__testmultiplegenomes.RAST.CDS.1706).
- Nicotinamide adenine dinucleotide + 3-Phospho-D-glycerate <=> H+ + Nicotinamide adenine dinucleotide - reduced + 3-Phosphohydroxypyruvate in the cytosol. 3 Phospho D glycerate NAD plus 2 oxidoreductase (EC 1.1.1.95), encoded by Tepidimicrobiaceae_MAG_04__testmultiplegenomes.RAST.CDS.941 or Tepidimicrobiaceae_MAG_04__testmultiplegenomes.RAST.CDS.94.
- Nicotinamide adenine dinucleotide + Choline <=> H+ + Nicotinamide adenine dinucleotide - reduced + Betaine aldehyde in the cytosol. R08557 (EC 1.1.1.1), encoded by Tepidimicrobiaceae_MAG_04__testmultiplegenomes.RAST.CDS.1167.

Genes: Tepidimicrobiaceae_MAG_04__testmultiplegenomes.RAST.CDS.2115, Tepidimicrobiaceae_MAG_04__testmultiplegenomes.RAST.CDS.2116, Tepidimicrobiaceae_MAG_04__testmultiplegenomes.RAST.CDS.1291, Tepidimicrobiaceae_MAG_04__testmultiplegenomes.RAST.CDS.1570, Tepidimicrobiaceae_MAG_04__testmultiplegenomes.RAST.CDS.271, Tepidimicrobiaceae_MAG_04__testmultiplegenomes.RAST.CDS.457, Tepidimicrobiaceae_MAG_04__testmultiplegenomes.RAST.CDS.538, Tepidimicrobiaceae_MAG_04__testmultiplegenomes.RAST.CDS.1130, Tepidimicrobiaceae_MAG_04__testmultiplegenomes.RAST.CDS.2151, Tepidimicrobiaceae_MAG_04__testmultiplegenomes.RAST.CDS.941, Tepidimicrobiaceae_MAG_04__testmultiplegenomes.RAST.CDS.94, Tepidimicrobiaceae_MAG_04__testmultiplegenomes.RAST.CDS.1816, Tepidimicrobiaceae_MAG_04__testmultiplegenomes.RAST.CDS.458, Tepidimicrobiaceae_MAG_04__testmultiplegenomes.RAST.CDS.1498, Tepidimicrobiaceae_MAG_04__testmultiplegenomes.RAST.CDS.1499, Tepidimicrobiaceae_MAG_04__testmultiplegenomes.RAST.CDS.1706, Tepidimicrobiaceae_MAG_04__testmultiplegenomes.RAST.CDS.1497, Tepidimicrobiaceae_MAG_04__testmultiplegenomes.RAST.CDS.1708, Tepidimicrobiaceae_MAG_04__testmultiplegenomes.RAST.CDS.1707, Tepidimicrobiaceae_MAG_04__testmultiplegenomes.RAST.CDS.1167